Cardiolipin Biosynthesis CL(12:0/12:0/20:1(13Z)/22:0) (SMP0005280, PW006078)

Organism: Saccharomyces cerevisiae
Category: Metabolic

Summary
The biosynthesis of cardiolipin (CL) begins in the endoplasmic reticulum. Glycerone phosphate interacts with an NADPH resulting in the release of NADP and glycerol 3-phosphate. Glycerol 3-phosphate reacts with glycerol-3-phosphate O-acyltransferase resulting in the release of 1-acyl-sn-glycerol 3-phosphate (lysophosphatidic acid or LysoPA). The resulting compound reacts with an acyl-CoA via lysophosphatidate acyltransferase, resulting in the release of a phosphatidic acid (PA or 1,2-diacyl-sn-glycerol 3-phosphate). Phosphatidic acid is transported to the mitochondrial outer membrane. Once in, it gets transported into the mitochondrial inner membrane. The phosphatidic acid reacts with cytidine triphosphate through a phosphatidate cytidyltransferase resulting in the release of a CDP-diacylglycerol (CDP-DG). The resulting compound reacts with a glycerol 3-phosphate through a CDP-diacylglycerol-glycerol-3-phosphate 3-phosphatidyltransferase resulting in the release of cytidine monophosphate and phosphatidylglycerophosphate (PGP). PGP reacts with phosphatidylglycerophosphatase GEP4 resulting in the release of phosphatidylglycerol (PG). PG reacts with a CDP-DG through a cardiolipin synthase resulting in the release of CL and cytidine monophosphate. Cardiolipin remodelling begins with the removal of an acyl chain to form 1-monolysocardiolipin (1-MLCL) via the lipase Cld1p. This is followed by the enzyme Taz1p transferring an acyl chain from a phospholipid (e.g. phosphatidylcholine) to reform cardiolipin.

Reactions
1. Hydrogen Ion + Glycerone phosphate + NADPH => NADP + Glycerol 3-phosphate
2. (2E)-Hexadecenoyl-CoA + Glycerol 3-phosphate => Coenzyme A + 1-palmitoylglycerol 3-phosphate; enzyme: Glycerol-3-phosphate O-acyltransferase (GPT2, SCT1)
3. Palmityl-CoA + 1-palmitoylglycerol 3-phosphate => Coenzyme A + PA(12:0/12:0); enzyme: oleoyl-CoA: lysophosphatidate acyltransferase (LOA1, ALE1, TGL4, SLC1, TGL5)
4. Transport: PA(12:0/12:0) [Endoplasmic Reticulum] => PA(12:0/12:0) [Mitochondrial Outer Membrane]; transporter: ERMES COMPLEX (MMM1, MDM12, MDM10, MDM34)
5. Transport: PA(12:0/12:0) [Mitochondrial Outer Membrane] => PA(12:0/12:0) [Inner Membrane]; transporter: Ups1/Mdm35p heterodimer (UPS1, MDM35)
6. Cytidine triphosphate + Hydrogen Ion + PA(12:0/12:0) => CDP-DG(12:0/12:0) + Pyrophosphate; enzyme: Phosphatidate cytidylyltransferase (CDS1, TAM41); EC 2.7.7.41
7. CDP-DG(12:0/12:0) + Glycerol 3-phosphate => Cytidine monophosphate + PGP(12:0/12:0) + Hydrogen Ion; enzyme: CDP-diacylglycerol--glycerol-3-phosphate 3-phosphatidyltransferase (PGS1); EC 2.7.8.5
8. Water + PGP(12:0/12:0) => PG(12:0/12:0) + Phosphate; enzyme: Phosphatidylglycerophosphatase GEP4, mitochondrial (GEP4); EC 3.1.3.27
9. PG(12:0/12:0) + CDP-DG(20:1(13Z)/22:0) => Cytidine monophosphate + Hydrogen Ion + CL(12:0/12:0/20:1(13Z)/22:0); enzyme: Cardiolipin synthase (CMP-forming) (CRD1); EC 2.7.8.41
10. CL(12:0/12:0/20:1(13Z)/22:0) => CL(12:0/12:0/20:1(13Z)/22:0) (the change is not specified)
11. CL(12:0/12:0/20:1(13Z)/22:0) => 1-MLCL(0:0/12:0/12:0/20:1(13Z)); enzyme: lipase Cldp1 (CENPK1137D_3078)
12. 1-MLCL(0:0/12:0/12:0/20:1(13Z)) => 2-MLCL(16:0/16:0/16:0/0:0)
13. 2-MLCL(16:0/16:0/16:0/0:0) => 2-MLCL(16:0/16:0/16:0/0:0) (the change is not specified)
14. 2-MLCL(16:0/16:0/16:0/0:0) => CL(12:0/12:0/20:1(13Z)/22:0); enzyme: transacylase Taz1p (CENPK1137D_1833)

Proteins
Glycerol-3-phosphate O-acyltransferase 2 (GPT2, P36148); Glycerol-3-phosphate O-acyltransferase 1 (SCT1, P32784); acyl-CoA:lyso-phospholipid acyltransferase (ALE1, Q08548); Probable 1-acyl-sn-glycerol-3-phosphate acyltransferase (SLC1, P33333); Lipase 4 (TGL4, P36165); Lysophosphatidic acid:oleoyl-CoA acyltransferase 1 (LOA1, Q06508); Lipase 5 (TGL5, Q12043); CDP-diacylglycerol--glycerol-3-phosphate 3-phosphatidyltransferase (PGS1, P25578); Phosphatidate cytidylyltransferase, mitochondrial (TAM41, P53230); Phosphatidylglycerophosphatase GEP4, mitochondrial (GEP4, P38812); Protein UPS1, mitochondrial (UPS1, Q05776); Mitochondrial distribution and morphology protein 34 (MDM34, P53083); Phosphatidate cytidylyltransferase (CDS1, P38221); Mitochondrial distribution and morphology protein 35 (MDM35, O60200); Maintenance of mitochondrial morphology protein 1 (MMM1, P41800); Mitochondrial distribution and morphology protein 10 (MDM10, P18409); Mitochondrial distribution and morphology protein 12 (MDM12, Q92328); Cardiolipin synthase (CMP-forming) (CRD1, Q07560); lipase Cldp1 (CENPK1137D_3078, N1P9W4); transacylase Taz1p (CENPK1137D_1833, N1NWI7)

Metabolites
(2E)-Hexadecenoyl-CoA; 1-MLCL(0:0/12:0/12:0/20:1(13Z)); 1-palmitoylglycerol 3-phosphate; 2-MLCL(16:0/16:0/16:0/0:0); CDP-DG(12:0/12:0); CDP-DG(20:1(13Z)/22:0); CL(12:0/12:0/20:1(13Z)/22:0); Coenzyme A; Cytidine monophosphate; Cytidine triphosphate; Glycerol 3-phosphate; Glycerone phosphate; Hydrogen Ion; NADP; NADPH; PA(12:0/12:0); PG(12:0/12:0); PGP(12:0/12:0); Palmityl-CoA; Phosphate; Pyrophosphate; Water